A KEGG organism pathway
Organism: Corynebacterium pseudotuberculosis 42/02-A (Prokaryotes > Bacteria > Actinomycetota > Corynebacterium)
Derived from the reference map by orthology, which does not show that the pathway is active here.

Reaction sequence 1:
(1) Cob(II)yrinate a,c diamide => Adenosyl cobyrinate a,c diamide. 2 ATP + 2 Cob(II)yrinate a,c diamide + [Reduced NADPH---hemoprotein reductase] <=> 2 Triphosphate + 2 Adenosyl cobyrinate a,c diamide + [Oxidized NADPH---hemoprotein reductase] (R12184, EC 2.5.1.17). Catalysed by cob(I)alamin adenosyltransferase: yvqK (Cp4202_1685); cob(I)alamin adenosyltransferase: cobO (Cp4202_1279).
(2) Adenosyl cobyrinate a,c diamide => Adenosyl cobyrinate hexaamide. Adenosyl cobyrinate a,c diamide + 4 L-Glutamine + 4 ATP + 4 H2O <=> Adenosyl cobyrinate hexaamide + 4 L-Glutamate + 4 Orthophosphate + 4 ADP (R05225, EC 6.3.5.10). Catalysed by adenosylcobyric acid synthase: cobQ (Cp4202_1286).
(3) Adenosyl cobyrinate hexaamide => Adenosyl cobinamide. ATP + Adenosyl cobyrinate hexaamide + (R)-1-Aminopropan-2-ol <=> ADP + Orthophosphate + Adenosyl cobinamide (R07302, EC 6.3.1.10). Catalysed by adenosylcobinamide-phosphate synthase: cobD (Cp4202_1486).
(4) Adenosyl cobinamide => Adenosyl cobinamide phosphate. Adenosyl cobinamide + ATP <=> Adenosyl cobinamide phosphate + ADP (R05221, EC 2.7.1.156). Catalysed by adenosylcobinamide kinase / adenosylcobinamide-phosphate guanylyltransferase: cobU (Cp4202_1419). Alternatively: Adenosyl cobinamide + GTP <=> Adenosyl cobinamide phosphate + GDP (R06558, EC 2.7.1.156). Catalysed by adenosylcobinamide kinase / adenosylcobinamide-phosphate guanylyltransferase: cobU.
- Alternative to steps 3-4: Adenosyl cobyrinate hexaamide => Adenosyl cobinamide phosphate. Adenosyl cobyrinate hexaamide + D-1-Aminopropan-2-ol O-phosphate + ATP <=> Adenosyl cobinamide phosphate + ADP + Orthophosphate (R06529, EC 6.3.1.10). Catalysed by adenosylcobinamide-phosphate synthase: cobD.
(5) Adenosyl cobinamide phosphate => Adenosine-GDP-cobinamide. Adenosyl cobinamide phosphate + GTP <=> Adenosine-GDP-cobinamide + Diphosphate (R05222, EC 2.7.7.62). Catalysed by adenosylcobinamide kinase / adenosylcobinamide-phosphate guanylyltransferase: cobU.
(6) New starting compound: Dimethylbenzimidazole => N1-(5-Phospho-alpha-D-ribosyl)-5,6-dimethylbenzimidazole. Nicotinate D-ribonucleotide + Dimethylbenzimidazole <=> Nicotinate + N1-(5-Phospho-alpha-D-ribosyl)-5,6-dimethylbenzimidazole + H+ (R04148, EC 2.4.2.21). Catalysed by nicotinate-nucleotide--dimethylbenzimidazole phosphoribosyltransferase: cobT (Cp4202_1420).
(7) N1-(5-Phospho-alpha-D-ribosyl)-5,6-dimethylbenzimidazole => alpha-Ribazole. N1-(5-Phospho-alpha-D-ribosyl)-5,6-dimethylbenzimidazole + H2O <=> alpha-Ribazole + Orthophosphate (R04594, EC 3.1.3.73). Catalysed by ribonuclease H / adenosylcobalamin/alpha-ribazole phosphatase: Cp4202_1479.
(8) Adenosine-GDP-cobinamide + alpha-Ribazole => Cobamide coenzyme. Cobamide coenzyme + GMP <=> Adenosine-GDP-cobinamide + alpha-Ribazole (R05223, EC 2.7.8.26). Catalysed by adenosylcobinamide-GDP ribazoletransferase: cobS (Cp4202_1421).

Reaction sequence 2:
(1) L-Glutamyl-tRNA(Glu) => (S)-4-Amino-5-oxopentanoate. L-Glutamyl-tRNA(Glu) + NADPH + H+ <=> (S)-4-Amino-5-oxopentanoate + tRNA(Glu) + NADP+ (R04109, EC 1.2.1.70). Catalysed by glutamyl-tRNA reductase: hemA (Cp4202_0270).
(2) (S)-4-Amino-5-oxopentanoate => 5-Aminolevulinate. 5-Aminolevulinate <=> (S)-4-Amino-5-oxopentanoate (R02272, EC 5.4.3.8). Catalysed by glutamate-1-semialdehyde 2,1-aminomutase: hemL (Cp4202_0279).
(3) 5-Aminolevulinate => Porphobilinogen. 2 5-Aminolevulinate <=> Porphobilinogen + 2 H2O (R00036, EC 4.2.1.24). Catalysed by porphobilinogen synthase: hemB (Cp4202_0273).
(4) Porphobilinogen => Hydroxymethylbilane. 4 Porphobilinogen + H2O <=> Hydroxymethylbilane + 4 Ammonia (R00084, EC 2.5.1.61). Catalysed by hydroxymethylbilane synthase: hemC (Cp4202_0271).
(5) Hydroxymethylbilane => Uroporphyrinogen III. Hydroxymethylbilane <=> Uroporphyrinogen III + H2O (R03165, EC 4.2.1.75). Catalysed by uroporphyrinogen III methyltransferase / synthase: hemD (Cp4202_0272).
(6) Uroporphyrinogen III => Coproporphyrinogen III. Uroporphyrinogen III <=> Coproporphyrinogen III + 4 CO2 (R03197, EC 4.1.1.37). Catalysed by uroporphyrinogen decarboxylase: hemE (Cp4202_0276).
(7) Coproporphyrinogen III => Coproporphyrin III. Coproporphyrinogen III + 3 Oxygen <=> Coproporphyrin III + 3 Hydrogen peroxide (R04178, EC 1.3.3.15). Catalysed by protoporphyrinogen/coproporphyrinogen III oxidase: hemY (Cp4202_0277).
(8) Coproporphyrin III => Fe-coproporphyrin III. Fe-coproporphyrin III + 2 H+ <=> Coproporphyrin III + Fe2+ (R11329, EC 4.99.1.9). Catalysed by protoporphyrin/coproporphyrin ferrochelatase: hemH (Cp4202_1064).
(9) Fe-coproporphyrin III => Heme. Fe-coproporphyrin III + 2 Hydrogen peroxide <=> Heme + 2 CO2 + 4 H2O (R11522, EC 1.3.98.5). Catalysed by hydrogen peroxide-dependent heme synthase: Cp4202_1185.

Reaction sequence 3:
(1) Pantothenate => D-4'-Phosphopantothenate. ATP + Pantothenate <=> ADP + D-4'-Phosphopantothenate (R03018, EC 2.7.1.33). Catalysed by type I pantothenate kinase: coaA (Cp4202_0717).
(2) D-4'-Phosphopantothenate => (R)-4'-Phosphopantothenoyl-L-cysteine. CTP + D-4'-Phosphopantothenate + L-Cysteine <=> CMP + Diphosphate + (R)-4'-Phosphopantothenoyl-L-cysteine (R04231, EC 6.3.2.5). Catalysed by phosphopantothenoylcysteine decarboxylase / phosphopantothenate---cysteine ligase: coaBC (Cp4202_1114).
(3) (R)-4'-Phosphopantothenoyl-L-cysteine => Pantetheine 4'-phosphate. (R)-4'-Phosphopantothenoyl-L-cysteine <=> Pantetheine 4'-phosphate + CO2 (R03269, EC 4.1.1.36). Catalysed by phosphopantothenoylcysteine decarboxylase / phosphopantothenate---cysteine ligase: coaBC.
(4) Pantetheine 4'-phosphate => Dephospho-CoA. ATP + Pantetheine 4'-phosphate <=> Diphosphate + Dephospho-CoA (R03035, EC 2.7.7.3). Catalysed by pantetheine-phosphate adenylyltransferase: coaD (Cp4202_0912).
(5) Dephospho-CoA => CoA. ATP + Dephospho-CoA <=> ADP + CoA (R00130, EC 2.7.1.24). Catalysed by dephospho-CoA kinase: coaE (Cp4202_0925).

Reaction sequence 4:
(1) Pimeloyl-[acyl-carrier protein] => 8-Amino-7-oxononanoate. Pimeloyl-[acyl-carrier protein] + L-Alanine <=> 8-Amino-7-oxononanoate + Acyl-carrier protein + CO2 (R10124, EC 2.3.1.47). Catalysed by 8-amino-7-oxononanoate synthase: bioF (Cp4202_1172).
(2) New starting compound: Pimeloyl-CoA => 8-Amino-7-oxononanoate. Pimeloyl-CoA + L-Alanine <=> 8-Amino-7-oxononanoate + CoA + CO2 (R03210, EC 2.3.1.47). Catalysed by 8-amino-7-oxononanoate synthase: bioF.
(3) 8-Amino-7-oxononanoate => 7,8-Diaminononanoate. S-Adenosyl-L-methionine + 8-Amino-7-oxononanoate <=> S-Adenosyl-4-methylthio-2-oxobutanoate + 7,8-Diaminononanoate (R03231, EC 2.6.1.62). Catalysed by adenosylmethionine---8-amino-7-oxononanoate aminotransferase: bioA (Cp4202_0965).
(4) 7,8-Diaminononanoate => Dethiobiotin. ATP + 7,8-Diaminononanoate + CO2 <=> ADP + Orthophosphate + Dethiobiotin (R03182, EC 6.3.3.3). Catalysed by dethiobiotin synthetase: bioD (Cp4202_0963), bioD1 (Cp4202_0966).
(5) Dethiobiotin => Biotin. Dethiobiotin + Sulfur donor + 2 S-Adenosyl-L-methionine + 2 e- + 2 H+ <=> Biotin + 2 L-Methionine + 2 5'-Deoxyadenosine (R01078, EC 2.8.1.6). Catalysed by biotin synthase: bioB (Cp4202_0060), bioB2 (Cp4202_0896).

Reaction sequence 5:
(1) IMP => N6-(1,2-Dicarboxyethyl)-AMP. GTP + IMP + L-Aspartate <=> GDP + Orthophosphate + N6-(1,2-Dicarboxyethyl)-AMP (R01135, EC 6.3.4.4). Catalysed by adenylosuccinate synthase: purA (Cp4202_1841).
(2) N6-(1,2-Dicarboxyethyl)-AMP => AMP. N6-(1,2-Dicarboxyethyl)-AMP <=> Fumarate + AMP (R01083, EC 4.3.2.2). Catalysed by adenylosuccinate lyase: purB (Cp4202_1724).
(3) AMP => ADP. ATP + AMP <=> 2 ADP (R00127, EC 2.7.4.3). Catalysed by adenylate kinase: adk (Cp4202_0381).
(4) ADP => ATP. ATP + NDP <=> ADP + Nucleoside triphosphate (R00331, EC 2.7.4.6). Catalysed by nucleoside-diphosphate kinase: ndk (Cp4202_1580).

Reaction sequence 6:
(1) Tetrahydrofolate => 5,10-Methylenetetrahydrofolate. 5,10-Methylenetetrahydrofolate + Glycine + H2O <=> Tetrahydrofolate + L-Serine (R00945, EC 2.1.2.1). Catalysed by glycine hydroxymethyltransferase: glyA (Cp4202_0718).
(2) 5,10-Methylenetetrahydrofolate <=> 5,10-Methenyltetrahydrofolate. 5,10-Methylenetetrahydrofolate + NADP+ <=> 5,10-Methenyltetrahydrofolate + NADPH (R01220, EC 1.5.1.5). Catalysed by methylenetetrahydrofolate dehydrogenase (NADP+) / methenyltetrahydrofolate cyclohydrolase: folD (Cp4202_0440).
(3) 5,10-Methenyltetrahydrofolate <=> 10-Formyltetrahydrofolate. 5,10-Methenyltetrahydrofolate + H2O <=> 10-Formyltetrahydrofolate + H+ (R01655, EC 3.5.4.9). Catalysed by methylenetetrahydrofolate dehydrogenase (NADP+) / methenyltetrahydrofolate cyclohydrolase: folD.
(4) 10-Formyltetrahydrofolate => Tetrahydrofolate. Tetrahydrofolate + Formate + ATP <=> ADP + Orthophosphate + 10-Formyltetrahydrofolate (R00943, EC 6.3.4.3). Catalysed by formate--tetrahydrofolate ligase: fhs (Cp4202_1033).

Reaction sequence 7:
(1) Octanoyl-[acp] => [Lipoyl-carrier protein E2]-N6-octanoyl-L-lysine. Octanoyl-[acp] + Lipoyl-carrier protein E2 <=> [Lipoyl-carrier protein E2]-N6-octanoyl-L-lysine + Acyl-carrier protein (R12427, EC 2.3.1.181). Catalysed by lipoyl(octanoyl) transferase: lipB (Cp4202_1430).
(2) [Lipoyl-carrier protein E2]-N6-octanoyl-L-lysine => Enzyme N6-(dihydrolipoyl)lysine. [Lipoyl-carrier protein E2]-N6-octanoyl-L-lysine + [Fe-S] cluster scaffold protein carrying a [4Fe-4S]2+ cluster + 2 S-Adenosyl-L-methionine + 2 Reduced [2Fe-2S] ferredoxin + 8 H+ <=> Enzyme N6-(dihydrolipoyl)lysine + [Fe-S] cluster scaffold protein + 2 Hydrogen sulfide + 4 Fe2+ + 2 L-Methionine + 2 5'-Deoxyadenosine + 2 Oxidized [2Fe-2S] ferredoxin (R12423, EC 2.8.1.8). Catalysed by lipoyl synthase: lipA (Cp4202_1431).
(3) From the substrate of step 1: Octanoyl-[acp] => [Glycine cleavage system H]-N6-octanoyl-L-lysine. Octanoyl-[acp] + Glycine cleavage system H <=> [Glycine cleavage system H]-N6-octanoyl-L-lysine + Acyl-carrier protein (R12428, EC 2.3.1.181). Catalysed by lipoyl(octanoyl) transferase: lipB.
(4) [Glycine cleavage system H]-N6-octanoyl-L-lysine => Dihydrolipoylprotein. [Glycine cleavage system H]-N6-octanoyl-L-lysine + [Fe-S] cluster scaffold protein carrying a [4Fe-4S]2+ cluster + 2 S-Adenosyl-L-methionine + 2 Reduced [2Fe-2S] ferredoxin + 8 H+ <=> Dihydrolipoylprotein + [Fe-S] cluster scaffold protein + 2 Hydrogen sulfide + 4 Fe2+ + 2 L-Methionine + 2 5'-Deoxyadenosine + 2 Oxidized [2Fe-2S] ferredoxin (R12424, EC 2.8.1.8). Catalysed by lipoyl synthase: lipA.

Reaction sequence 8:
(1) Uroporphyrinogen III => Precorrin 2. 2 S-Adenosyl-L-methionine + Uroporphyrinogen III <=> 2 S-Adenosyl-L-homocysteine + Precorrin 2 (R03194, EC 2.1.1.107). Catalysed by uroporphyrin-III C-methyltransferase: cobA (Cp4202_1274); uroporphyrinogen III methyltransferase / synthase: hemD.
(2) Precorrin 2 => Precorrin 3A. S-Adenosyl-L-methionine + Precorrin 2 <=> S-Adenosyl-L-homocysteine + Precorrin 3A + H+ (R03948, EC 2.1.1.130). Catalysed by precorrin-2 C20-methyltransferase / precorrin-3B C17-methyltransferase: cobJ (Cp4202_1014).
(3) Precorrin 3A => Precorrin 3B. Precorrin 3A + Oxygen + NADH + H+ <=> Precorrin 3B + NAD+ + H2O (R05217, EC 1.14.13.83). Catalysed by precorrin-3B synthase: cobG (Cp4202_1012).
(4) Precorrin 3B => Precorrin 4. S-Adenosyl-L-methionine + Precorrin 3B <=> S-Adenosyl-L-homocysteine + Precorrin 4 (R05180, EC 2.1.1.131). Catalysed by precorrin-2 C20-methyltransferase / precorrin-3B C17-methyltransferase: cobJ.
(5) Precorrin 4 => Precorrin 5. S-Adenosyl-L-methionine + Precorrin 4 <=> S-Adenosyl-L-homocysteine + Precorrin 5 (R05181, EC 2.1.1.133). Catalysed by precorrin-4/cobalt-precorrin-4 C11-methyltransferase: cobM (Cp4202_1016).
(6) Precorrin 5 => Precorrin 6X. Precorrin 6X + Acetate + S-Adenosyl-L-homocysteine <=> Precorrin 5 + S-Adenosyl-L-methionine + H2O (R05219, EC 2.1.1.152). Catalysed by precorrin-6A synthase: cobF (Cp4202_0623).
(7) Precorrin 6X => Precorrin 6Y. Precorrin 6Y + NADP+ <=> Precorrin 6X + NADPH + H+ (R05150, EC 1.3.1.54). Catalysed by precorrin-6A/cobalt-precorrin-6A reductase: cobK (Cp4202_1015).
(8) Precorrin 6Y => Precorrin 8X. 2 S-Adenosyl-L-methionine + Precorrin 6Y <=> 2 S-Adenosyl-L-homocysteine + Precorrin 8X + CO2 (R05149, EC 2.1.1.132). Catalysed by precorrin-6B C5,15-methyltransferase / cobalt-precorrin-6B C5,C15-methyltransferase: cobL (Cp4202_1017).
(9) Precorrin 8X <=> Hydrogenobyrinate (R05177, EC 5.4.99.61). Catalysed by precorrin-8X/cobalt-precorrin-8 methylmutase: cobH (Cp4202_1013).
(10) Hydrogenobyrinate => Hydrogenobyrinate a,c diamide. Hydrogenobyrinate + 2 L-Glutamine + 2 ATP + 2 H2O <=> Hydrogenobyrinate a,c diamide + 2 Orthophosphate + 2 L-Glutamate + 2 ADP (R05224, EC 6.3.5.9). Catalysed by cobyrinic acid a,c-diamide synthase: cobB (Cp4202_1278).
(11) Hydrogenobyrinate a,c diamide => Cob(II)yrinate a,c diamide. Hydrogenobyrinate a,c diamide + Cobalt ion + ATP + H2O <=> Cob(II)yrinate a,c diamide + Orthophosphate + ADP + H+ (R05227, EC 6.6.1.2). Catalysed by cobaltochelatase CobN: cobN (Cp4202_1011).

Reaction sequence 9 (genes listed for only part of it):
(1) L-Glutamate => L-Glutamyl-tRNA(Glu). tRNA(Glu) + L-Glutamate + ATP <=> L-Glutamyl-tRNA(Glu) + Diphosphate + AMP (R05578, EC 6.1.1.17). Catalysed by glutamyl-tRNA synthetase: gltX (Cp4202_0134), gltX1 (Cp4202_0893).
(2) L-Glutamyl-tRNA(Glu) => (S)-4-Amino-5-oxopentanoate. Reaction R04109 (hemA), as in step 1 of reaction sequence 2.
(3) (S)-4-Amino-5-oxopentanoate => 5-Aminolevulinate. Reaction R02272 (hemL), as in step 2 of reaction sequence 2.
(4) 5-Aminolevulinate => Porphobilinogen. Reaction R00036 (hemB), as in step 3 of reaction sequence 2.
(5) Porphobilinogen => Hydroxymethylbilane. Reaction R00084 (hemC), as in step 4 of reaction sequence 2.
(6) Hydroxymethylbilane => Uroporphyrinogen III. Reaction R03165 (hemD), as in step 5 of reaction sequence 2.
(7) Uroporphyrinogen III => Coproporphyrinogen III. Reaction R03197 (hemE), as in step 6 of reaction sequence 2.
(8) Coproporphyrinogen III => Protoporphyrinogen IX. Reaction R03220 or R06895. No gene is listed for this step.
(9) Protoporphyrinogen IX => Protoporphyrin. Protoporphyrinogen IX + 3 Oxygen <=> Protoporphyrin + 3 Hydrogen peroxide (R03222, EC 1.3.3.4). Catalysed by protoporphyrinogen/coproporphyrinogen III oxidase: hemY.
(10) Protoporphyrin => Heme. Protoporphyrin + Fe2+ <=> Heme + 2 H+ (R00310, EC 4.98.1.1). Catalysed by protoporphyrin/coproporphyrin ferrochelatase: hemH.

Reaction sequence 10 (genes listed for only part of it):
(1) GTP => 2,5-Diamino-6-(5-phospho-D-ribosylamino)pyrimidin-4(3H)-one. GTP + 4 H2O <=> Formate + 2,5-Diamino-6-(5-phospho-D-ribosylamino)pyrimidin-4(3H)-one + 2 Orthophosphate (R00425, EC 3.5.4.25). Catalysed by 3,4-dihydroxy 2-butanone 4-phosphate synthase / GTP cyclohydrolase II: ribA (Cp4202_1105).
(2) 2,5-Diamino-6-(5-phospho-D-ribosylamino)pyrimidin-4(3H)-one => 5-Amino-6-(5'-phosphoribosylamino)uracil. 2,5-Diamino-6-(5-phospho-D-ribosylamino)pyrimidin-4(3H)-one + H2O <=> 5-Amino-6-(5'-phosphoribosylamino)uracil + Ammonia (R03459, EC 3.5.4.26). Catalysed by diaminohydroxyphosphoribosylaminopyrimidine deaminase / 5-amino-6-(5-phosphoribosylamino)uracil reductase: ribD (Cp4202_1107).
(3) 5-Amino-6-(5'-phosphoribosylamino)uracil => 5-Amino-6-(5'-phospho-D-ribitylamino)uracil. 5-Amino-6-(5'-phospho-D-ribitylamino)uracil + NADP+ <=> 5-Amino-6-(5'-phosphoribosylamino)uracil + NADPH + H+ (R03458, EC 1.1.1.193). Catalysed by diaminohydroxyphosphoribosylaminopyrimidine deaminase / 5-amino-6-(5-phosphoribosylamino)uracil reductase: ribD.
(4) 5-Amino-6-(5'-phospho-D-ribitylamino)uracil => 5-Amino-6-(1-D-ribitylamino)uracil. Reaction R07280. No gene is listed for this step.
(5) New starting compound: D-Ribulose 5-phosphate => L-3,4-Dihydroxybutan-2-one 4-phosphate. D-Ribulose 5-phosphate <=> L-3,4-Dihydroxybutan-2-one 4-phosphate + Formate (R07281, EC 4.1.99.12). Catalysed by 3,4-dihydroxy 2-butanone 4-phosphate synthase / GTP cyclohydrolase II: ribA.
(6) 5-Amino-6-(1-D-ribitylamino)uracil + L-3,4-Dihydroxybutan-2-one 4-phosphate => 6,7-Dimethyl-8-(D-ribityl)lumazine. 5-Amino-6-(1-D-ribitylamino)uracil + L-3,4-Dihydroxybutan-2-one 4-phosphate <=> 6,7-Dimethyl-8-(D-ribityl)lumazine + 2 H2O + Orthophosphate (R04457, EC 2.5.1.78). Catalysed by 6,7-dimethyl-8-ribityllumazine synthase: ribH (Cp4202_1104).
(7) 6,7-Dimethyl-8-(D-ribityl)lumazine => Riboflavin. 2 6,7-Dimethyl-8-(D-ribityl)lumazine <=> Riboflavin + 5-Amino-6-(1-D-ribitylamino)uracil (R00066, EC 2.5.1.9). Catalysed by riboflavin synthase: ribE (Cp4202_1106).
(8) Riboflavin => FMN. ATP + Riboflavin <=> ADP + FMN (R00549, EC 2.7.1.26). Catalysed by riboflavin kinase / FMN adenylyltransferase: ribF (Cp4202_1260).
(9) FMN => FAD. ATP + FMN <=> Diphosphate + FAD (R00161, EC 2.7.7.2). Catalysed by riboflavin kinase / FMN adenylyltransferase: ribF.

Reaction sequence 11 (genes listed for only part of it):
(1) GTP => 2,5-Diamino-6-(5-phospho-D-ribosylamino)pyrimidin-4(3H)-one. Reaction R00425 (ribA), as in step 1 of reaction sequence 10.
(2) 2,5-Diamino-6-(5-phospho-D-ribosylamino)pyrimidin-4(3H)-one => Dihydroneopterin phosphate. Reaction R11072. No gene is listed for this step.
(3) Dihydroneopterin phosphate => 7,8-Dihydroneopterin. Reaction R04621. No gene is listed for this step.
(4) 7,8-Dihydroneopterin => 6-(Hydroxymethyl)-7,8-dihydropterin. 7,8-Dihydroneopterin <=> Glycolaldehyde + 6-(Hydroxymethyl)-7,8-dihydropterin (R03504, EC 4.1.2.25). Catalysed by 7,8-dihydroneopterin aldolase/epimerase/oxygenase: folB (Cp4202_1780).
(5) 6-(Hydroxymethyl)-7,8-dihydropterin => 6-Hydroxymethyl-7,8-dihydropterin diphosphate. ATP + 6-(Hydroxymethyl)-7,8-dihydropterin <=> AMP + 6-Hydroxymethyl-7,8-dihydropterin diphosphate (R03503, EC 2.7.6.3). Catalysed by 2-amino-4-hydroxy-6-hydroxymethyldihydropteridine diphosphokinase: folK (Cp4202_1779).
(6) From the product of step 4: 6-(Hydroxymethyl)-7,8-dihydropterin => Dihydropteroate. 6-(Hydroxymethyl)-7,8-dihydropterin + 4-Aminobenzoate <=> Dihydropteroate + H2O (R03066, EC 2.5.1.15). Catalysed by dihydropteroate synthase: folP (Cp4202_0771), folP1 (Cp4202_1781).
(7) From the product of step 5: 6-Hydroxymethyl-7,8-dihydropterin diphosphate => Dihydropteroate. 6-Hydroxymethyl-7,8-dihydropterin diphosphate + 4-Aminobenzoate <=> Diphosphate + Dihydropteroate (R03067, EC 2.5.1.15). Catalysed by dihydropteroate synthase: folP, folP1.
(8) Dihydropteroate => Dihydrofolate. ATP + Dihydropteroate + L-Glutamate <=> ADP + Orthophosphate + Dihydrofolate (R02237, EC 6.3.2.12, 6.3.2.17). Catalysed by dihydrofolate synthase / folylpolyglutamate synthase: folC (Cp4202_1583).
(9) Dihydrofolate <=> Tetrahydrofolate. Tetrahydrofolate + NAD+ <=> Dihydrofolate + NADH + H+ (R00936, EC 1.5.1.3). Catalysed by dihydrofolate reductase: folA (Cp4202_0625). Alternatively: Tetrahydrofolate + NADP+ <=> Dihydrofolate + NADPH + H+ (R00939, EC 1.5.1.3). Catalysed by dihydrofolate reductase: folA.

Reaction sequence 12:
(1) L-Glutamine => Carbamoyl phosphate. 2 ATP + L-Glutamine + HCO3- + H2O <=> 2 ADP + Orthophosphate + L-Glutamate + Carbamoyl phosphate (R00575, EC 6.3.5.5). Catalysed by carbamoyl-phosphate synthase large subunit: carB (Cp4202_1120); carbamoyl-phosphate synthase small subunit: carA (Cp4202_1121).
(2) Carbamoyl phosphate => N-Carbamoyl-L-aspartate. Carbamoyl phosphate + L-Aspartate <=> Orthophosphate + N-Carbamoyl-L-aspartate (R01397, EC 2.1.3.2). Catalysed by aspartate carbamoyltransferase catalytic subunit: pyrB (Cp4202_1123).
(3) N-Carbamoyl-L-aspartate => (S)-Dihydroorotate. (S)-Dihydroorotate + H2O <=> N-Carbamoyl-L-aspartate (R01993, EC 3.5.2.3). Catalysed by dihydroorotase: pyrC (Cp4202_1122).
(4) (S)-Dihydroorotate => Orotate. (S)-Dihydroorotate + Quinone <=> Orotate + Hydroquinone (R01868, EC 1.3.5.2). Catalysed by dihydroorotate dehydrogenase: pyrD (Cp4202_1045).
(5) Orotate + 5-Phospho-alpha-D-ribose 1-diphosphate => Orotidine 5'-phosphate. Orotidine 5'-phosphate + Diphosphate <=> Orotate + 5-Phospho-alpha-D-ribose 1-diphosphate (R01870, EC 2.4.2.10). Catalysed by orotate phosphoribosyltransferase: pyrE (Cp4202_1855).
(6) Orotidine 5'-phosphate => UMP. Orotidine 5'-phosphate <=> UMP + CO2 (R00965, EC 4.1.1.23). Catalysed by orotidine-5'-phosphate decarboxylase: pyrF (Cp4202_1119).

Reaction sequence 13 (genes listed for only part of it):
(1) Chorismate <=> Isochorismate. Reaction R01717. No gene is listed for this step.
(2) Isochorismate => 2-Succinyl-5-enolpyruvyl-6-hydroxy-3-cyclohexene-1-carboxylate. Isochorismate + 2-Oxoglutarate <=> 2-Succinyl-5-enolpyruvyl-6-hydroxy-3-cyclohexene-1-carboxylate + CO2 (R08165, EC 2.2.1.9). Catalysed by 2-succinyl-5-enolpyruvyl-6-hydroxy-3-cyclohexene-1-carboxylate synthase: menD (Cp4202_0296).
(3) 2-Succinyl-5-enolpyruvyl-6-hydroxy-3-cyclohexene-1-carboxylate => (1R,6R)-6-Hydroxy-2-succinylcyclohexa-2,4-diene-1-carboxylate. Reaction R08166. No gene is listed for this step.
(4) (1R,6R)-6-Hydroxy-2-succinylcyclohexa-2,4-diene-1-carboxylate => 2-Succinylbenzoate. 2-Succinylbenzoate + H2O <=> (1R,6R)-6-Hydroxy-2-succinylcyclohexa-2,4-diene-1-carboxylate (R04031, EC 4.2.1.113). Catalysed by o-succinylbenzoate synthase: menC (Cp4202_0295).
(5) 2-Succinylbenzoate => 2-Succinylbenzoyl-CoA. ATP + 2-Succinylbenzoate + CoA <=> AMP + Diphosphate + 2-Succinylbenzoyl-CoA (R04030, EC 6.2.1.26). Catalysed by o-succinylbenzoate---CoA ligase: menE (Cp4202_0292).
(6) 2-Succinylbenzoyl-CoA => 1,4-Dihydroxy-2-naphthoyl-CoA. 2-Succinylbenzoyl-CoA <=> 1,4-Dihydroxy-2-naphthoyl-CoA + H2O (R07263, EC 4.1.3.36). Catalysed by naphthoate synthase: menB (Cp4202_0293).
(7) 1,4-Dihydroxy-2-naphthoyl-CoA => 1,4-Dihydroxy-2-naphthoate. Reaction R07262. No gene is listed for this step.
(8) 1,4-Dihydroxy-2-naphthoate + all-trans-Polyprenyl diphosphate => Demethylmenaquinol. all-trans-Polyprenyl diphosphate + 1,4-Dihydroxy-2-naphthoate <=> Demethylmenaquinol + Diphosphate + CO2 (R10757, EC 2.5.1.74). Catalysed by 1,4-dihydroxy-2-naphthoate polyprenyltransferase: menA (Cp4202_0291).
(9) Demethylmenaquinol => Menaquinol. Demethylmenaquinol + S-Adenosyl-L-methionine <=> Menaquinol + S-Adenosyl-L-homocysteine (R09736, EC 2.1.1.163). Catalysed by demethylmenaquinone methyltransferase / 2-methoxy-6-polyprenyl-1,4-benzoquinol methylase: ubiE (Cp4202_0299).

Reaction sequence 14 (genes listed for only part of it):
(1) UMP <=> UDP. ATP + UMP <=> ADP + UDP (R00158, EC 2.7.4.22). Catalysed by uridylate kinase: pyrH (Cp4202_1297).
(2) UDP <=> UTP. ATP + UDP <=> ADP + UTP (R00156, EC 2.7.4.6). Catalysed by nucleoside-diphosphate kinase: ndk.
(3) UTP => CTP. Reaction R00571 or R00573. No gene is listed for this step.
(4) CTP <=> CDP. ATP + CDP <=> ADP + CTP (R00570, EC 2.7.4.6). Catalysed by nucleoside-diphosphate kinase: ndk.

Reaction sequence 15 (genes listed for only part of it):
(1) L-Valine <=> 3-Methyl-2-oxobutanoic acid. L-Valine + 2-Oxoglutarate <=> 3-Methyl-2-oxobutanoic acid + L-Glutamate (R01214, EC 2.6.1.42). Catalysed by branched-chain amino acid aminotransferase: ilvE (Cp4202_1422).
(2) 3-Methyl-2-oxobutanoic acid => 2-Dehydropantoate. Reaction R01226. No gene is listed for this step.
(3) 2-Dehydropantoate => (R)-Pantoate. (R)-Pantoate + NADP+ <=> 2-Dehydropantoate + NADPH + H+ (R02472, EC 1.1.1.169). Catalysed by 2-dehydropantoate 2-reductase: panE (Cp4202_0743).
(4) New starting compound: L-Aspartate => beta-Alanine. Reaction R00489. No gene is listed for this step.
(5) (R)-Pantoate + beta-Alanine => Pantothenate. ATP + (R)-Pantoate + beta-Alanine <=> AMP + Diphosphate + Pantothenate (R02473, EC 6.3.2.1). Catalysed by pantoate--beta-alanine ligase: panC (Cp4202_1775).

Further reactions:
- Cobalt-sirohydrochlorin => Cobalt-factor III. Cobalt-sirohydrochlorin + S-Adenosyl-L-methionine <=> Cobalt-factor III + S-Adenosyl-L-homocysteine (R05808, EC 2.1.1.151). Catalysed by precorrin-2 C20-methyltransferase / precorrin-3B C17-methyltransferase: cobJ.
- Cobalt-precorrin 4 => Cobalt-precorrin 5A. Cobalt-precorrin 4 + S-Adenosyl-L-methionine <=> Cobalt-precorrin 5A + S-Adenosyl-L-homocysteine (R05810, EC 2.1.1.271). Catalysed by precorrin-4/cobalt-precorrin-4 C11-methyltransferase: cobM.
- Cobalt-precorrin 6 => Cobalt-dihydro-precorrin 6. Cobalt-precorrin 6 + NADH + H+ <=> Cobalt-dihydro-precorrin 6 + NAD+ (R05812, EC 1.3.1.106). Catalysed by precorrin-6A/cobalt-precorrin-6A reductase: cobK.
- Cobalt-dihydro-precorrin 6 => Cobalt-precorrin 7. Cobalt-dihydro-precorrin 6 + S-Adenosyl-L-methionine <=> Cobalt-precorrin 7 + S-Adenosyl-L-homocysteine + CO2 (R07774, EC 2.1.1.196). Catalysed by precorrin-6B C5,15-methyltransferase / cobalt-precorrin-6B C5,C15-methyltransferase: cobL.
- Cobalt-precorrin 7 => Cobalt-precorrin 8. Cobalt-precorrin 7 + S-Adenosyl-L-methionine <=> Cobalt-precorrin 8 + S-Adenosyl-L-homocysteine (R07775, EC 2.1.1.289). Catalysed by precorrin-6B C5,15-methyltransferase / cobalt-precorrin-6B C5,C15-methyltransferase: cobL.
- Cobalt-precorrin 8 <=> Cobyrinate (R05814, EC 5.4.99.60). Catalysed by precorrin-8X/cobalt-precorrin-8 methylmutase: cobH.
- Cobyrinate => Cob(II)yrinate a,c diamide. Cobyrinate + 2 L-Glutamine + 2 ATP + 2 H2O <=> Cob(II)yrinate a,c diamide + 2 L-Glutamate + 2 ADP + 2 Orthophosphate (R05815, EC 6.3.5.11). Catalysed by cobyrinic acid a,c-diamide synthase: cobB.
- Thiamin monophosphate => Thiamin diphosphate. ATP + Thiamin monophosphate <=> ADP + Thiamin diphosphate (R00617, EC 2.7.4.16). Catalysed by thiamine-monophosphate kinase: thiL (Cp4202_0906).
- 2-Methoxy-6-all-trans-polyprenyl-1,4-benzoquinol => 5-Methoxy-2-methyl-3-(all-trans-polyprenyl)benzene-1,4-diol. S-Adenosyl-L-methionine + 2-Methoxy-6-all-trans-polyprenyl-1,4-benzoquinol <=> S-Adenosyl-L-homocysteine + 5-Methoxy-2-methyl-3-(all-trans-polyprenyl)benzene-1,4-diol (R09737, EC 2.1.1.201). Catalysed by demethylmenaquinone methyltransferase / 2-methoxy-6-polyprenyl-1,4-benzoquinol methylase: ubiE.
- Nicotinate D-ribonucleotide => Deamino-NAD+. ATP + Nicotinate D-ribonucleotide <=> Diphosphate + Deamino-NAD+ (R03005, EC 2.7.7.18). Catalysed by nicotinate-nucleotide adenylyltransferase: nadD (Cp4202_1568).
- Deamino-NAD+ => NAD+. ATP + Deamino-NAD+ + Ammonia <=> AMP + Diphosphate + NAD+ (R00189, EC 6.3.1.5). Catalysed by NAD+ synthase: nadE (Cp4202_1669).
- D-Fructose 6-phosphate => D-Mannose 6-phosphate. D-Mannose 6-phosphate <=> D-Fructose 6-phosphate (R00772, EC 5.3.1.8). Catalysed by mannose-6-phosphate isomerase: manA (Cp4202_0504).
- D-Mannose 1-phosphate => GDP-mannose. GTP + D-Mannose 1-phosphate <=> Diphosphate + GDP-mannose (R00885, EC 2.7.7.13). Catalysed by mannose-1-phosphate guanylyltransferase: manC (Cp4202_0497).
- D-Glucose 1-phosphate => UDP-glucose. UTP + D-Glucose 1-phosphate <=> Diphosphate + UDP-glucose (R00289, EC 2.7.7.9). Catalysed by UTP--glucose-1-phosphate uridylyltransferase: galU (Cp4202_0661).
- UDP-glucose => UDP-glucuronate. UDP-glucose + H2O + 2 NAD+ <=> UDP-glucuronate + 2 NADH + 2 H+ (R00286, EC 1.1.1.22). Catalysed by UDPglucose 6-dehydrogenase: udgA (Cp4202_1924).
- 2-Oxo-3-hydroxy-4-phosphobutanoate <=> O-Phospho-4-hydroxy-L-threonine. O-Phospho-4-hydroxy-L-threonine + 2-Oxoglutarate <=> 2-Oxo-3-hydroxy-4-phosphobutanoate + L-Glutamate (R05085, EC 2.6.1.52). Catalysed by phosphoserine aminotransferase: serC (Cp4202_0598).
- Pimelate => Pimeloyl-CoA. ATP + Pimelate + CoA <=> AMP + Diphosphate + Pimeloyl-CoA (R03209, EC 6.2.1.14). Catalysed by 6-carboxyhexanoate--CoA ligase: bioW (Cp4202_1171).
- Adenylated molybdopterin => Molybdoenzyme molybdenum cofactor. Adenylated molybdopterin + Molybdate <=> Molybdoenzyme molybdenum cofactor + AMP + H2O (R09735, EC 2.10.1.1). Catalysed by molybdopterin molybdotransferase: moeA (Cp4202_0662).
- 8-Amino-7-(carboxyamino)nonanoate => Dethiobiotin. 8-Amino-7-(carboxyamino)nonanoate + ATP <=> Dethiobiotin + ADP + Orthophosphate (R12934, EC 6.3.3.3). Catalysed by dethiobiotin synthetase: bioD, bioD1.
- Fe-coproporphyrin III => Heme. Fe-coproporphyrin III + 2 S-Adenosyl-L-methionine <=> Heme + 2 CO2 + 2 5'-Deoxyadenosine + 2 L-Methionine (R12002, EC 1.3.98.6). Catalysed by AdoMet-dependent heme synthase: pqqE (Cp4202_0926).
- D-Ribose 5-phosphate + D-Glyceraldehyde 3-phosphate + L-Glutamine => Pyridoxal phosphate. D-Ribose 5-phosphate + D-Glyceraldehyde 3-phosphate + L-Glutamine <=> Pyridoxal phosphate + L-Glutamate + 3 H2O + Orthophosphate (R10089, EC 4.3.3.6). Catalysed by pyridoxal 5'-phosphate synthase pdxS subunit: pdxS (Cp4202_0127); pyridoxal 5'-phosphate synthase pdxT subunit: pdxT (Cp4202_0128).
- Chorismate => 4-Amino-4-deoxychorismate. Chorismate + L-Glutamine <=> 4-Amino-4-deoxychorismate + L-Glutamate (R01716, EC 2.6.1.85). Catalysed by para-aminobenzoate synthetase: pabB (Cp4202_1589).
- 4-Amino-4-deoxychorismate => 4-Aminobenzoate. 4-Amino-4-deoxychorismate <=> 4-Aminobenzoate + Pyruvate (R05553, EC 4.1.3.38). Catalysed by 4-amino-4-deoxychorismate lyase: pabC (Cp4202_1708).
- Heme => Heme O. Heme + H2O + trans,trans-Farnesyl diphosphate <=> Heme O + Diphosphate (R07411, EC 2.5.1.141). Catalysed by heme o synthase: ctaB (Cp4202_1088).
- Heme O => Heme A. Heme O + H2O + 2 Acceptor <=> Heme A + 2 Reduced acceptor (R07412, EC 1.17.99.9). Catalysed by heme a synthase: Cp4202_1087.
- GTP => 7,8-Dihydroneopterin 3'-triphosphate. GTP + H2O <=> 7,8-Dihydroneopterin 3'-triphosphate + Formate (R00424, EC 3.5.4.16). Catalysed by GTP cyclohydrolase IA: folE (Cp4202_1782).
- NAD+ => NADP+. ATP + NAD+ <=> ADP + NADP+ (R00104, EC 2.7.1.23). Catalysed by NAD+ kinase: ppnK (Cp4202_0954).
- Dihydrofolate <=> Folate. Dihydrofolate + NAD+ <=> Folate + NADH + H+ (R02235, EC 1.5.1.3). Catalysed by dihydrofolate reductase: folA.
- Folate => Tetrahydrofolate. Tetrahydrofolate + 2 NAD+ <=> Folate + 2 NADH + 2 H+ (R00937, EC 1.5.1.3). Catalysed by dihydrofolate reductase: folA.
- Tetrahydrofolate <=> THF-L-glutamate. ATP + Tetrahydrofolate + L-Glutamate <=> ADP + Orthophosphate + THF-L-glutamate (R00942, EC 6.3.2.17). Catalysed by dihydrofolate synthase / folylpolyglutamate synthase: folC.
- Folate => Tetrahydrofolate. Tetrahydrofolate + 2 NADP+ <=> Folate + 2 NADPH + 2 H+ (R00940, EC 1.5.1.3). Catalysed by dihydrofolate reductase: folA.
- Dihydrofolate <=> Folate. Dihydrofolate + NADP+ <=> Folate + NADPH + H+ (R02236, EC 1.5.1.3). Catalysed by dihydrofolate reductase: folA.
- Enzyme N6-(dihydrolipoyl)lysine <=> Enzyme N6-(lipoyl)lysine. Enzyme N6-(dihydrolipoyl)lysine + NAD+ <=> Enzyme N6-(lipoyl)lysine + NADH + H+ (R07618, EC 1.8.1.4). Catalysed by dihydrolipoyl dehydrogenase: lpd (Cp4202_0237).
- Pyridoxal <=> Pyridoxal phosphate. ATP + Pyridoxal <=> ADP + Pyridoxal phosphate (R00174, EC 2.7.1.35). Catalysed by pyridoxine kinase: pdxY (Cp4202_1514).
- L-Methionine => S-Adenosyl-L-methionine. Orthophosphate + Diphosphate + S-Adenosyl-L-methionine <=> ATP + L-Methionine + H2O (R00177, EC 2.5.1.6). Catalysed by S-adenosylmethionine synthetase: metK (Cp4202_1113).
- Nicotinamide => Nicotinate. Nicotinamide + H2O <=> Nicotinate + Ammonia (R01268, EC 3.5.1.19). Catalysed by nicotinamidase/pyrazinamidase: yddQ (Cp4202_1629).
- Nicotinate => Nicotinate D-ribonucleotide. Nicotinate D-ribonucleotide + Diphosphate + ADP + Orthophosphate <=> Nicotinate + 5-Phospho-alpha-D-ribose 1-diphosphate + ATP + H2O + H+ (R01724, EC 6.3.4.21). Catalysed by nicotinate phosphoribosyltransferase: pncB (Cp4202_1652).
- Cob(I)alamin => Cobamide coenzyme. ATP + Cob(I)alamin <=> Triphosphate + Cobamide coenzyme (R01492, EC 2.5.1.17). Catalysed by cob(I)alamin adenosyltransferase: yvqK; cob(I)alamin adenosyltransferase: cobO.
- Pyridoxine <=> Pyridoxine phosphate. ATP + Pyridoxine <=> ADP + Pyridoxine phosphate (R01909, EC 2.7.1.35). Catalysed by pyridoxine kinase: pdxY.
- L-Cysteine => [Enzyme]-S-sulfanylcysteine. [Enzyme]-cysteine + L-Cysteine <=> [Enzyme]-S-sulfanylcysteine + L-Alanine (R07460, EC 2.8.1.7). Catalysed by cysteine desulfurase: nifS (Cp4202_0854).
- 7,8-Dihydrobiopterin => Tetrahydrobiopterin. Tetrahydrobiopterin + NADP+ <=> 7,8-Dihydrobiopterin + NADPH + H+ (R11765, EC 1.5.1.3). Catalysed by dihydrofolate reductase: folA.
- THF-polyglutamate <=> THF-polyglutamate. ATP + THF-polyglutamate(n) + L-Glutamate <=> ADP + Orthophosphate + THF-polyglutamate(n+1) (R04241, EC 6.3.2.17). Catalysed by dihydrofolate synthase / folylpolyglutamate synthase: folC.

This pathway is Biosynthesis of cofactors - Corynebacterium pseudotuberculosis 42/02-A.
KEGG pathway cos01240
Class: Pathway map

Modules complete in this genome:
- Adenine ribonucleotide biosynthesis, IMP => ADP,ATP (M00049)
- C1-unit interconversion, prokaryotes (M00140)
- Coenzyme A biosynthesis, pantothenate => CoA (M00120)
- Cobalamin biosynthesis, cobyrinate a,c-diamide => cobalamin (M00122)
- Biotin biosynthesis, pimeloyl-ACP/CoA => biotin (M00123)
- Biotin biosynthesis, BioW pathway, pimelate => pimeloyl-CoA => biotin (M00577)
- Lipoic acid biosynthesis, plants and bacteria, octanoyl-ACP => dihydrolipoyl-E2/H (M00881)
- Heme biosynthesis, bacteria, glutamyl-tRNA => coproporphyrin III => heme (M00926)
- Pyridoxal phosphate biosynthesis, R5P + glyceraldehyde-3P + glutamine => pyridoxal-P (M00916)
